Citric Acid Cycle in an organism that the file does not name
Subsystem of Published model iCA1273, a genome-scale metabolic model of an organism that the file does not name. It holds 13 reactions and 22 genes.
The model file names no subsystems; reactions are grouped by the subsystem or pathway that their identifiers have in BiGG, VMH, KEGG or MetaCyc, so a group may be only a fragment of its pathway.

reaction | equation | compartment | EC | gene rule | PMID
FRD3: fumarate reductase | 2 Demethylmenaquinol 8 + Fumarate → 2 Demethylmenaquinone 8 + Succinate | cytosol | 1.3.99.1 | ECW_m4515 and ECW_m4516 and ECW_m4517 and ECW_m4518 | -
SUCOAS: succinyl CoA synthetase ADP forming | ATP + Coenzyme A + Succinate ⇌ ADP + Phosphate + Succinyl CoA | cytosol | 6.2.1.5 | ECW_m0782 and ECW_m0783 | -
FUM: fumarase | Fumarate + H2O ⇌ L Malate | cytosol | 4.2.1.2 | ECW_m1777 or ECW_m4482 or ECW_m1776 | -
MDH: malate dehydrogenase | L Malate + Nicotinamide adenine dinucleotide ⇌ H+ + Nicotinamide adenine dinucleotide reduced + Oxaloacetate | cytosol | 1.1.1.299, 1.1.1.37 | ECW_m3503 | -
CS: citrate synthase | Acetyl CoA + H2O + Oxaloacetate → Citrate + Coenzyme A + H+ | cytosol | 2.3.3.1, 2.3.3.16, 2.3.3.3 | ECW_m0774 | -
ACONTa: aconitase half reaction A Citrate hydro lyase | Citrate ⇌ cis Aconitate + H2O | cytosol | 4.2.1.3 | ECW_m0115 or ECW_m1370 | -
ACONTb: aconitase half reaction B Isocitrate hydro lyase | cis Aconitate + H2O ⇌ Isocitrate | cytosol | 4.2.1.3 | ECW_m0115 or ECW_m1370 | -
ICDHyr: isocitrate dehydrogenase NADP | Isocitrate + Nicotinamide adenine dinucleotide phosphate ⇌ 2 Oxoglutarate + CO2 + Nicotinamide adenine dinucleotide phosphate reduced | cytosol | 1.1.1.42 | ECW_m1244 | -
AKGDH: 2 Oxogluterate dehydrogenase | 2 Oxoglutarate + Coenzyme A + Nicotinamide adenine dinucleotide → CO2 + Nicotinamide adenine dinucleotide reduced + Succinyl CoA | cytosol | 1.2.1.52, 1.2.4.2, 1.8.1.4 | ECW_m0113 and ECW_m0780 and ECW_m0781 | -
CITL: Citrate lyase | Citrate → Acetate + Oxaloacetate | cytosol | 4.1.3.6 | (ECW_m0670 and ECW_m0671 and ECW_m0672) and ECW_m0669 | -
MDH2: Malate dehydrogenase ubiquinone 8 as acceptor | L Malate + Ubiquinone 8 → Oxaloacetate + Ubiquinol 8 | cytosol | - | ECW_m2411 | -
MDH3: Malate dehydrogenase menaquinone 8 as acceptor | L Malate + Menaquinone 8 → Menaquinol 8 + Oxaloacetate | cytosol | - | ECW_m2411 | -
FRD2: fumarate reductase | Fumarate + Menaquinol 8 → Menaquinone 8 + Succinate | cytosol | - | ECW_m4515 and ECW_m4516 and ECW_m4517 and ECW_m4518 | -